AGORA 1.03 Dialister succinatiphilus YIT 11850: Pentose phosphate pathway
Organism: Dialister succinatiphilus YIT 11850
13 reactions and 11 genes.

- ATP + 2-deoxy-D-ribose -> 2-deoxy-D-ribose 5-phosphate(2-) + ADP + H+ in the cytosol. Deoxyribokinase (EC 2.7.1.15), encoded by g.27482.CDS.708.
- 2-deoxy-D-ribose 5-phosphate(2-) <-> acetaldehyde + Glyceraldehyde 3-phosphate in the cytosol. 2-Deoxy-D-ribose-5-phosphate acetaldehyde-lyase, encoded by g.27482.CDS.1793.
- Glyceraldehyde 3-phosphate + Sedoheptulose 7-phosphate <-> D-Erythrose 4-phosphate + D-Fructose 6-phosphate in the cytosol. Transaldolase (EC 2.2.1.2), encoded by 742743.3.peg.1487.
- Sedoheptulose 1,7-bisphosphate <-> Dihydroxyacetone phosphate + D-Erythrose 4-phosphate in the cytosol. Sedoheptulose 1,7-bisphosphate D-glyceraldehyde-3-phosphate-lyase (EC 4.1.2, 4.1.2.13), encoded by g.27482.CDS.995.
- D-Erythrose 4-phosphate + D-xylulose 5-phosphate(2-) <-> D-Fructose 6-phosphate + Glyceraldehyde 3-phosphate in the cytosol. Transketolase (EC 2.2.1.1), encoded by 742743.3.peg.616 or 742743.3.peg.617.
- alpha-D-Ribose 5-phosphate + D-xylulose 5-phosphate(2-) <-> Glyceraldehyde 3-phosphate + Sedoheptulose 7-phosphate in the cytosol. Transketolase (EC 2.2.1.1), encoded by 742743.3.peg.616 or 742743.3.peg.617.
- ATP + Sedoheptulose 7-phosphate -> ADP + H+ + Sedoheptulose 1,7-bisphosphate in the cytosol. ATPSedoheptulose 7-phosphate 1-phosphotransferase (EC 2.7.1, 2.7.1.11), encoded by g.27482.CDS.1569.
- alpha-D-Ribose 1-phosphate <-> alpha-D-Ribose 5-phosphate in the cytosol. Phosphopentomutase (EC 5.4.2, 5.4.2.2, 5.4.2.7), no gene assigned.
- ATP + alpha-D-Ribose 5-phosphate <-> AMP + H+ + 5-Phospho-alpha-D-ribose 1-diphosphate in the cytosol. Phosphoribosylpyrophosphate Synthetase (EC 2.7.6.1), encoded by g.27482.CDS.5.
- alpha-D-Ribose 5-phosphate <-> D-ribulose 5-phosphate(2-) in the cytosol. Ribose-5-Phosphate Isomerase (EC 5.3.1.6), encoded by 742743.3.peg.481.
- D-ribulose 5-phosphate(2-) <-> D-xylulose 5-phosphate(2-) in the cytosol. Ribulose 5-Phosphate 3-Epimerase (EC 5.1.3.1), encoded by g.27482.CDS.949.
- ATP + D-ribose -> ADP + H+ + alpha-D-Ribose 5-phosphate in the cytosol. Ribokinase (EC 2.7.1.15), encoded by g.27482.CDS.708.
- ATP + D-ribulose -> ADP + H+ + D-ribulose 5-phosphate(2-) in the cytosol. D-Ribulokinase, encoded by g.27482.CDS.1921.

Genes: g.27482.CDS.708, g.27482.CDS.1793, g.27482.CDS.995, g.27482.CDS.1569, g.27482.CDS.5, g.27482.CDS.1921, g.27482.CDS.949, 742743.3.peg.481, 742743.3.peg.1487, 742743.3.peg.616, 742743.3.peg.617